One subsystem of Lactobacillus fermentum strain LAC FRN-92 (Tjmoutinho/Lactobacillus), a genome-scale metabolic model of Limosilactobacillus fermentum: 3 reactions and 3 genes.
The model file names no subsystems; reactions are grouped by the subsystem or pathway that their identifiers have in BiGG, VMH, KEGG or MetaCyc, so a group may be only a fragment of its pathway.

- ATP + Acetate ⇌ ADP + Acetylphosphate in the cytosol. ATP:acetate phosphotransferase (EC 2.7.2.1, 2.7.2.15), encoded by 1613_._136_._peg_._183.
- Phosphate + Acetyl-CoA ⇌ CoA + Acetylphosphate in the cytosol. acetyl-CoA:phosphate acetyltransferase (EC 2.3.1.8), encoded by 1613_._136_._peg_._1587.
- L-Arginine + Taurine ⇌ Ornithine + Taurocyamine in the cytosol. L-arginine:taurine amidinotransferase (EC 2.1.4.1), encoded by 1613_._136_._peg_._1268.

Genes: 1613_._136_._peg_._183, 1613_._136_._peg_._1268, 1613_._136_._peg_._1587

Subsystem: Taurine and hypotaurine metabolism